Psychrobacter_sp__A19_bc63__testmultiplegenomes_RAST_fbamodel_SEED_model (TheMEMOLab/SalmonMicrobialGenomeAtlas_SMGA): Reactions with no subsystem (part 1 of 3)
Organism: Psychrobacter sp.
354 reactions and 269 genes.

1. succinate dehyrdogenase
   FADH2 + Ubiquinone-8 => FAD + H+ + Ubiquinol-8  (cytosol_0)
   Genes: Psychrobacter_sp._A19_bc63__testmultiplegenomes.RAST.CDS.3687 or Psychrobacter_sp._A19_bc63__testmultiplegenomes.RAST.CDS.3688

2. lactate oxidation, EC 1.1.2.3
   L-Lactate + Ubiquinone-8 => Pyruvate + Ubiquinol-8  (cytosol_0)
   Genes: Psychrobacter_sp._A19_bc63__testmultiplegenomes.RAST.CDS.1680 or Psychrobacter_sp._A19_bc63__testmultiplegenomes.RAST.CDS.2554 or Psychrobacter_sp._A19_bc63__testmultiplegenomes.RAST.CDS.1681

3. D glucose 6 phosphate aldose ketose isomerase, EC 5.3.1.9
   D-glucose-6-phosphate <=> D-fructose-6-phosphate  (cytosol_0)
   Genes: Psychrobacter_sp._A19_bc63__testmultiplegenomes.RAST.CDS.13

4. D mannose 6 phosphate aldose ketose isomerase, EC 5.3.1.8
   D-mannose-6-phosphate <=> D-fructose-6-phosphate  (cytosol_0)
   Genes: Psychrobacter_sp._A19_bc63__testmultiplegenomes.RAST.CDS.3724 or Psychrobacter_sp._A19_bc63__testmultiplegenomes.RAST.CDS.1 or Psychrobacter_sp._A19_bc63__testmultiplegenomes.RAST.CDS.3725

5. 3-Hydroxy-2-methylpropanoate:NAD+ oxidoreductase, EC 1.1.1.31
   NAD + 3-Hydroxyisobutyrate <=> NADH + H+ + 3-Oxo-2-methylpropanoate  (cytosol_0)
   Genes: (Psychrobacter_sp._A19_bc63__testmultiplegenomes.RAST.CDS.3024 or Psychrobacter_sp._A19_bc63__testmultiplegenomes.RAST.CDS.3025 or Psychrobacter_sp._A19_bc63__testmultiplegenomes.RAST.CDS.811 or Psychrobacter_sp._A19_bc63__testmultiplegenomes.RAST.CDS.1285) or Psychrobacter_sp._A19_bc63__testmultiplegenomes.RAST.CDS.1459

6. 2-Methyl-3-oxopropanoate:NAD+ oxidoreductase (CoA-propanoylating), EC 1.2.1.27
   NAD + CoA + 3-Oxo-2-methylpropanoate <=> NADH + CO2 + Propionyl-CoA  (cytosol_0)
   Genes: Psychrobacter_sp._A19_bc63__testmultiplegenomes.RAST.CDS.896 or Psychrobacter_sp._A19_bc63__testmultiplegenomes.RAST.CDS.1454

7. Dihydrolipoamide:NAD+ oxidoreductase, EC 1.8.1.4
   NAD + Dihydrolipoamide <=> NADH + H+ + Lipoamide  (cytosol_0)
   Genes: (Psychrobacter_sp._A19_bc63__testmultiplegenomes.RAST.CDS.3697 or Psychrobacter_sp._A19_bc63__testmultiplegenomes.RAST.CDS.3698) or (Psychrobacter_sp._A19_bc63__testmultiplegenomes.RAST.CDS.2191 or Psychrobacter_sp._A19_bc63__testmultiplegenomes.RAST.CDS.2190)

8. protein dithiol NADP plus oxidoreductase, EC 1.8.1.8
   NADP + Protein dithiol <=> NADPH + H+ + Protein disulfide  (cytosol_0)
   Genes: Psychrobacter_sp._A19_bc63__testmultiplegenomes.RAST.CDS.230 or Psychrobacter_sp._A19_bc63__testmultiplegenomes.RAST.CDS.229

9. Ferredoxin:NADP+ oxidoreductase, EC 1.18.1.2
   NADP + H+ + Reducedferredoxin => NADPH + Oxidizedferredoxin  (cytosol_0)
   Genes: Psychrobacter_sp._A19_bc63__testmultiplegenomes.RAST.CDS.1104 or Psychrobacter_sp._A19_bc63__testmultiplegenomes.RAST.CDS.708

10. hydrogen ferredoxin oxidoreductase, EC 1.12.7.2, 1.12.99.-
   2 H+ + 2 Reducedferredoxin <=> 2 Oxidizedferredoxin + H2  (cytosol_0)
   Genes: Psychrobacter_sp._A19_bc63__testmultiplegenomes.RAST.CDS.292 or Psychrobacter_sp._A19_bc63__testmultiplegenomes.RAST.CDS.2108 or Psychrobacter_sp._A19_bc63__testmultiplegenomes.RAST.CDS.2106

11. FACOAL160(ISO), EC 6.2.1.3
   ATP + CoA + fa6 => PPi + AMP + fa6coa  (cytosol_0)
   Genes: Psychrobacter_sp._A19_bc63__testmultiplegenomes.RAST.CDS.814 or Psychrobacter_sp._A19_bc63__testmultiplegenomes.RAST.CDS.1899 or Psychrobacter_sp._A19_bc63__testmultiplegenomes.RAST.CDS.1900 or Psychrobacter_sp._A19_bc63__testmultiplegenomes.RAST.CDS.103 or Psychrobacter_sp._A19_bc63__testmultiplegenomes.RAST.CDS.2930 or Psychrobacter_sp._A19_bc63__testmultiplegenomes.RAST.CDS.1898 or Psychrobacter_sp._A19_bc63__testmultiplegenomes.RAST.CDS.815 or Psychrobacter_sp._A19_bc63__testmultiplegenomes.RAST.CDS.2929

12. isohexadecanoyl-glycerol-3-phosphate O-acyltransferase, EC 2.3.1.15
   Glycerol-3-phosphate + fa6coa => CoA + 1-isohexadecanoyl-sn-glycerol 3-phosphate  (cytosol_0)
   Genes: Psychrobacter_sp._A19_bc63__testmultiplegenomes.RAST.CDS.51 or Psychrobacter_sp._A19_bc63__testmultiplegenomes.RAST.CDS.50

13. Acyl carrier protein acetyltransferase
   CoA + Myristoyl-ACP <=> Myristoyl-CoA + ACP  (cytosol_0)
   Genes: Psychrobacter_sp._A19_bc63__testmultiplegenomes.RAST.CDS.605

14. myristoyl CoA hydrolase, EC 3.1.2.2
   H2O + Myristoyl-CoA => CoA + H+ + Myristic acid  (cytosol_0)
   Genes: Psychrobacter_sp._A19_bc63__testmultiplegenomes.RAST.CDS.3100

15. Phospholipase A2 (phosphatidylglycerol, n-C14:0) (periplasm), EC 3.1.1.4
   H2O + Phosphatidylglycerol ditetradecanoyl <=> H+ + Myristic acid + 1-Acyl-sn-glycero-3-phosphoglycerol tetradecanoyl  (cytosol_0)
   Genes: Psychrobacter_sp._A19_bc63__testmultiplegenomes.RAST.CDS.231

16. Phospholipase A1 (phosphatidylglycerol, n-C14:0) (periplasm), EC 3.1.1.32
   H2O + Phosphatidylglycerol ditetradecanoyl <=> H+ + Myristic acid + 2-Acyl-sn-glycero-3-phosphoglycerol tetradecanoyl  (cytosol_0)
   Genes: Psychrobacter_sp._A19_bc63__testmultiplegenomes.RAST.CDS.231

17. Lysophospholipase L2 (2-acylglycerophosphoethanolamine, n-C14:0), EC 3.1.1.5
   H2O + 2-Acyl-sn-glycero-3-phosphoethanolamine tetradecanoyl <=> H+ + Glycerophosphoethanolamine + Myristic acid  (cytosol_0)
   Genes: Psychrobacter_sp._A19_bc63__testmultiplegenomes.RAST.CDS.2415 or Psychrobacter_sp._A19_bc63__testmultiplegenomes.RAST.CDS.857

18. Lysophospholipase L1 (2-acylglycerophosphoethanolamine, n-C16:1) (periplasm), EC 3.1.1.5
   H2O + 1-Acyl-sn-glycero-3-phosphoethanolamine hexadec-9-enoyl <=> H+ + Glycerophosphoethanolamine + hexadecenoate  (cytosol_0)
   Genes: Psychrobacter_sp._A19_bc63__testmultiplegenomes.RAST.CDS.2415 or Psychrobacter_sp._A19_bc63__testmultiplegenomes.RAST.CDS.857

19. Lysophospholipase L2 (2-acylglycerophosphoethanolamine, n-C12:0), EC 3.1.1.5
   H2O + 2-Acyl-sn-glycero-3-phosphoethanolamine dodecanoyl <=> H+ + Glycerophosphoethanolamine + ddca  (cytosol_0)
   Genes: Psychrobacter_sp._A19_bc63__testmultiplegenomes.RAST.CDS.2415 or Psychrobacter_sp._A19_bc63__testmultiplegenomes.RAST.CDS.857

20. Lysophospholipase L2 (2-acylglycerophosphoethanolamine, n-C16:0), EC 3.1.1.5
   H2O + 2-Acyl-sn-glycero-3-phosphoethanolamine (n-C16:0) <=> H+ + Palmitate + Glycerophosphoethanolamine  (cytosol_0)
   Genes: Psychrobacter_sp._A19_bc63__testmultiplegenomes.RAST.CDS.857 or Psychrobacter_sp._A19_bc63__testmultiplegenomes.RAST.CDS.2415

21. Phospholipase A1 (phosphatidate, n-C16:0) (periplasm), EC 3.1.1.32
   H2O + 1,2-dihexadecanoyl-sn-glycerol 3-phosphate <=> H+ + Palmitate + 2-hexadecanoyl-sn-glycerol 3-phosphate  (cytosol_0)
   Genes: Psychrobacter_sp._A19_bc63__testmultiplegenomes.RAST.CDS.231

22. Lysophospholipase L1 (2-acylglycerophosphotidate, n-C16:0) (periplasm), EC 3.1.1.5
   H2O + 1-hexadecanoyl-sn-glycerol 3-phosphate <=> 2 H+ + Glycerol-3-phosphate + Palmitate  (cytosol_0)
   Genes: Psychrobacter_sp._A19_bc63__testmultiplegenomes.RAST.CDS.2415 or Psychrobacter_sp._A19_bc63__testmultiplegenomes.RAST.CDS.857

23. glycerol-3-phosphate dehydrogenase (menaquinone-8), EC 1.1.99.5
   Glycerol-3-phosphate + Menaquinone 8 => Glycerone-phosphate + Menaquinol 8  (cytosol_0)
   Genes: Psychrobacter_sp._A19_bc63__testmultiplegenomes.RAST.CDS.3537 or Psychrobacter_sp._A19_bc63__testmultiplegenomes.RAST.CDS.3538

24. Glycerone phosphate phosphohydrolase (alkaline optimum), EC 3.1.3.1, 3.1.3.2
   H2O + Glycerone-phosphate => Phosphate + Glycerone  (cytosol_0)
   Genes: Psychrobacter_sp._A19_bc63__testmultiplegenomes.RAST.CDS.3397 or Psychrobacter_sp._A19_bc63__testmultiplegenomes.RAST.CDS.942

25. fumarate reductase, EC 1.3.99.1
   Fumarate + Menaquinol 8 <=> Succinate + Menaquinone 8  (cytosol_0)
   Genes: Psychrobacter_sp._A19_bc63__testmultiplegenomes.RAST.CDS.3688 and Psychrobacter_sp._A19_bc63__testmultiplegenomes.RAST.CDS.3687

26. fumarate reductase, EC 1.3.99.1
   Fumarate + 2-Demethylmenaquinol 8 <=> Succinate + 2-Demethylmenaquinone 8  (cytosol_0)
   Genes: Psychrobacter_sp._A19_bc63__testmultiplegenomes.RAST.CDS.3687 and Psychrobacter_sp._A19_bc63__testmultiplegenomes.RAST.CDS.3688

27. quinone reductase, EC 1.6.5.2, 1.6.5.3
   NADH + H+ + 2-Demethylmenaquinone 8 => NAD + 2-Demethylmenaquinol 8  (cytosol_0)
   Genes: Psychrobacter_sp._A19_bc63__testmultiplegenomes.RAST.CDS.1719 or Psychrobacter_sp._A19_bc63__testmultiplegenomes.RAST.CDS.1718

28. S-adenosylmethione:2-demethylmenaquinone methyltransferase
   S-Adenosyl-L-methionine + 2-Demethylmenaquinone 8 => H+ + Menaquinone 8 + S-Adenosyl-homocysteine  (cytosol_0)
   Genes: unknown gene

29. NADH dehydrogenase (menaquinone-8 & 0 protons), EC 1.6.5.3
   NADH + H+ + Menaquinone 8 => NAD + Menaquinol 8  (cytosol_0)
   Genes: Psychrobacter_sp._A19_bc63__testmultiplegenomes.RAST.CDS.1719 or Psychrobacter_sp._A19_bc63__testmultiplegenomes.RAST.CDS.1718

30. L-Lactate dehydrogenase (menaquinone), EC 1.1.2.3
   L-Lactate + Menaquinone 8 => Pyruvate + Menaquinol 8  (cytosol_0)
   Genes: Psychrobacter_sp._A19_bc63__testmultiplegenomes.RAST.CDS.2554 or Psychrobacter_sp._A19_bc63__testmultiplegenomes.RAST.CDS.1680 or Psychrobacter_sp._A19_bc63__testmultiplegenomes.RAST.CDS.1681

31. dihydroorotic acid (menaquinone-8), EC 1.3.3.1
   S-Dihydroorotate + Menaquinone 8 => Orotate + Menaquinol 8  (cytosol_0)
   Genes: Psychrobacter_sp._A19_bc63__testmultiplegenomes.RAST.CDS.2029

32. GramNegativeBiomass auto biomass
   0.0472019 L-Tryptophan + 0.00280616 TPP + 0.179456 L-Serine + 0.352233 L-Valine + 0.00280616 Ca2+ + 0.00280616 CoA + 0.0250106 core oligosaccharide lipid A + 0.219088 L-Glutamine + 0.0311453 Stearoylcardiolipin (B. subtilis) + 0.127801 L-Methionine + 0.0792636 L-Histidine + 0.154519 L-Phenylalanine + 0.00280616 Menaquinone 8 + 0.00280616 fe3 + 0.00280616 NADP + 0.246697 L-Arginine + 0.00280616 Zn2+ + 0.00280616 2-Demethylmenaquinone 8 + 0.0250106 Peptidoglycan polymer (n subunits) + 40.1102 ATP + 0.00280616 Mn2+ + 0.200831 L-Asparagine + 0.00280616 Spermidine + 0.200831 L-Aspartate + 0.0761465 L-Cysteine + 0.00280616 Heme + 0.00280616 S-Adenosyl-L-methionine + 0.0250106 Bactoprenyl diphosphate + 0.00280616 K+ + 0.211073 L-Threonine + 0.0841036 CTP + 0.00280616 Cl- + 0.0182649 dATP + 0.0908319 UTP + 0.00280616 Pyridoxal phosphate + 0.0311453 phosphatidylethanolamine dioctadecanoyl + 0.0137788 dCTP + 0.00280616 Ubiquinone-8 + 0.285438 L-Lysine + 0.00280616 Tetrahydrofolate + 35.5403 H2O + 0.00280616 ACP + Protein biosynthesis + 0.50987 Glycine + 0.00280616 NAD + 0.00280616 Riboflavin + 0.219088 L-Glutamate + 0.120677 L-Tyrosine + DNA replication + 0.00280616 Sulfate + 0.00280616 Mg + 0.00280616 Calomide + 0.0182649 TTP + 0.00280616 Putrescine + 0.0137788 dGTP + 0.00280616 GSH + 0.00280616 FAD + 0.00280616 Cu2+ + RNA transcription + 0.00280616 5-Methyltetrahydrofolate + 0.00280616 BIOT + 0.00280616 Fe2+ + 0.00280616 Siroheme + 0.375389 L-Leucine + 0.241799 L-Isoleucine + 0.135407 GTP + 0.00280616 FMN + 0.184355 L-Proline + 0.427934 L-Alanine + 0.00280616 Co2+ + 0.0311453 Phosphatidylglycerol dioctadecanoyl + 0.00280616 10-Formyltetrahydrofolate + 0.00280616 UDP-N-acetylglucosamine => 0.00280616 apo-ACP + 40 H+ + 0.484605 PPi + 0.00280616 Cobinamide + 0.00280616 Dimethylbenzimidazole + Biomass + 40 ADP + 0.0250106 Peptidoglycan polymer (n-1 subunits) + 39.9972 Phosphate  (cytosol_0)

33. Peptidoglycan subunit synthesis
   Undecaprenyl-diphospho-N-acetylmuramoyl--N-acetylglucosamine-L-ala-D-glu-meso-2-6-diaminopimeloyl-D-ala-D-ala + Peptidoglycan polymer (n-1 subunits) <=> Bactoprenyl diphosphate + Peptidoglycan polymer (n subunits)  (cytosol_0)
   Genes: Psychrobacter_sp._A19_bc63__testmultiplegenomes.RAST.CDS.2253 or Psychrobacter_sp._A19_bc63__testmultiplegenomes.RAST.CDS.2254 or Psychrobacter_sp._A19_bc63__testmultiplegenomes.RAST.CDS.2954 or Psychrobacter_sp._A19_bc63__testmultiplegenomes.RAST.CDS.2955

34. isopentadecanoyl-CDPdiacylglycerol:sn-glycerol-3-phosphate 3-phosphatidyltransferase, EC 2.7.8.5
   Glycerol-3-phosphate + CDP-1,2-diisopentadecanoylglycerol <=> CMP + Diisopentadecanoylphosphatidylglycerophosphate  (cytosol_0)
   Genes: Psychrobacter_sp._A19_bc63__testmultiplegenomes.RAST.CDS.149

35. isopentadecanoyl-Phosphatidylglycerophosphate phosphohydrolase, EC 3.1.3.27
   H2O + Diisopentadecanoylphosphatidylglycerophosphate => Phosphate + H+ + Diisopentadecanoylphosphatidylglycerol  (cytosol_0)
   Genes: Psychrobacter_sp._A19_bc63__testmultiplegenomes.RAST.CDS.3319

36. anteisopentadecanoyl-glycerol-3-phosphate O-acyltransferase, EC 2.3.1.15
   Glycerol-3-phosphate + fa4coa => CoA + 1-anteisopentadecanoyl-sn-glycerol 3-phosphate  (cytosol_0)
   Genes: Psychrobacter_sp._A19_bc63__testmultiplegenomes.RAST.CDS.51 or Psychrobacter_sp._A19_bc63__testmultiplegenomes.RAST.CDS.50

37. isoheptadecanoyl-glycerol-3-phosphate O-acyltransferase, EC 2.3.1.15
   Glycerol-3-phosphate + fa11coa => CoA + 1-isoheptadecanoyl-sn-glycerol 3-phosphate  (cytosol_0)
   Genes: Psychrobacter_sp._A19_bc63__testmultiplegenomes.RAST.CDS.50 or Psychrobacter_sp._A19_bc63__testmultiplegenomes.RAST.CDS.51

38. Lysophospholipase L2 (2-acylglycerophosphotidate, n-C12:0), EC 3.1.1.5
   H2O + 2-dodecanoyl-sn-glycerol 3-phosphate <=> 2 H+ + Glycerol-3-phosphate + ddca  (cytosol_0)
   Genes: Psychrobacter_sp._A19_bc63__testmultiplegenomes.RAST.CDS.857 or Psychrobacter_sp._A19_bc63__testmultiplegenomes.RAST.CDS.2415

39. Lysophospholipase L1 (2-acylglycerophosphotidate, n-C12:0) (periplasm), EC 3.1.1.5
   H2O + 1-dodecanoyl-sn-glycerol 3-phosphate <=> H+ + Glycerol-3-phosphate + ddca  (cytosol_0)
   Genes: Psychrobacter_sp._A19_bc63__testmultiplegenomes.RAST.CDS.2415 or Psychrobacter_sp._A19_bc63__testmultiplegenomes.RAST.CDS.857

40. Lysophospholipase L2 (2-acylglycerophosphotidate, n-C18:1), EC 3.1.1.5
   H2O + 2-octadec-11-enoyl-sn-glycerol 3-phosphate <=> 2 H+ + Glycerol-3-phosphate + octadecenoate  (cytosol_0)
   Genes: Psychrobacter_sp._A19_bc63__testmultiplegenomes.RAST.CDS.857 or Psychrobacter_sp._A19_bc63__testmultiplegenomes.RAST.CDS.2415

41. Lysophospholipase L1 (2-acylglycerophosphotidate, n-C18:1) (periplasm), EC 3.1.1.5
   H2O + 1-octadec-11-enoyl-sn-glycerol 3-phosphate <=> 2 H+ + Glycerol-3-phosphate + octadecenoate  (cytosol_0)
   Genes: Psychrobacter_sp._A19_bc63__testmultiplegenomes.RAST.CDS.857 or Psychrobacter_sp._A19_bc63__testmultiplegenomes.RAST.CDS.2415

42. anteisopentadecanoyl-CDPdiacylglycerol:sn-glycerol-3-phosphate 3-phosphatidyltransferase, EC 2.7.8.5
   Glycerol-3-phosphate + CDP-1,2-dianteisopentadecanoylglycerol <=> CMP + Dianteisopentadecanoylphosphatidylglycerophosphate  (cytosol_0)
   Genes: Psychrobacter_sp._A19_bc63__testmultiplegenomes.RAST.CDS.149

43. anteisopentadecanoyl-Phosphatidylglycerophosphate phosphohydrolase, EC 3.1.3.27
   H2O + Dianteisopentadecanoylphosphatidylglycerophosphate => Phosphate + H+ + Dianteisopentadecanoylphosphatidylglycerol  (cytosol_0)
   Genes: Psychrobacter_sp._A19_bc63__testmultiplegenomes.RAST.CDS.3319

44. glycerol-3-phosphate acyltransferase (C18:0), EC 2.3.1.15
   H+ + Glycerol-3-phosphate + Octadecanoyl-ACP => ACP + 1-octadecanoyl-sn-glycerol 3-phosphate  (cytosol_0)
   Genes: Psychrobacter_sp._A19_bc63__testmultiplegenomes.RAST.CDS.51 or Psychrobacter_sp._A19_bc63__testmultiplegenomes.RAST.CDS.50

45. stearyl-ACP:[acyl-carrier-protein] transferase, EC 2.3.1.3
   CoA + H+ + Octodecanoyl-ACP <=> strcoa + ACP  (cytosol_0)
   Genes: Psychrobacter_sp._A19_bc63__testmultiplegenomes.RAST.CDS.605

46. acyl-[acyl-carrier-protein] synthetase  (n-C16:1), EC 6.2.1.20
   ATP + ACP + hexadecenoate => PPi + AMP + 2 H+ + Hexadecenoyl-ACP  (cytosol_0)
   Genes: Psychrobacter_sp._A19_bc63__testmultiplegenomes.RAST.CDS.607

47. glycerol-3-phosphate acyltransferase (C16:1), EC 2.3.1.15
   2 H+ + Glycerol-3-phosphate + Hexadecenoyl-ACP => ACP + 1-hexadec-9-enoyl-sn-glycerol 3-phosphate  (cytosol_0)
   Genes: Psychrobacter_sp._A19_bc63__testmultiplegenomes.RAST.CDS.51 or Psychrobacter_sp._A19_bc63__testmultiplegenomes.RAST.CDS.50

48. laurate acyl carrier protein ligase, EC 6.2.1.20
   ATP + ddca + ACP => PPi + AMP + H+ + Dodecanoyl-ACP  (cytosol_0)
   Genes: Psychrobacter_sp._A19_bc63__testmultiplegenomes.RAST.CDS.607

49. glycerol-3-phosphate acyltransferase (C12:0), EC 2.3.1.15
   Glycerol-3-phosphate + Dodecanoyl-ACP => ACP + 1-dodecanoyl-sn-glycerol 3-phosphate  (cytosol_0)
   Genes: (Psychrobacter_sp._A19_bc63__testmultiplegenomes.RAST.CDS.50 or Psychrobacter_sp._A19_bc63__testmultiplegenomes.RAST.CDS.51) or Psychrobacter_sp._A19_bc63__testmultiplegenomes.RAST.CDS.607

50. acyl-[acyl-carrier-protein] synthetase  (n-C14:1), EC 6.2.1.20
   ATP + ACP + tetradecenoate => PPi + AMP + 2 H+ + Tetradecenoyl-ACP  (cytosol_0)
   Genes: Psychrobacter_sp._A19_bc63__testmultiplegenomes.RAST.CDS.607

51. glycerol-3-phosphate acyltransferase (C14:1), EC 2.3.1.15
   2 H+ + Glycerol-3-phosphate + Tetradecenoyl-ACP => ACP + 1-tetradec-7-enoyl-sn-glycerol 3-phosphate  (cytosol_0)
   Genes: (Psychrobacter_sp._A19_bc63__testmultiplegenomes.RAST.CDS.51 or Psychrobacter_sp._A19_bc63__testmultiplegenomes.RAST.CDS.50) or Psychrobacter_sp._A19_bc63__testmultiplegenomes.RAST.CDS.607

52. Lysophospholipase L1 (2-acylglycerophosphotidate, n-C14:1) (periplasm), EC 3.1.1.5
   H2O + 1-tetradec-7-enoyl-sn-glycerol 3-phosphate => 2 H+ + Glycerol-3-phosphate + tetradecenoate  (cytosol_0)
   Genes: Psychrobacter_sp._A19_bc63__testmultiplegenomes.RAST.CDS.857 or Psychrobacter_sp._A19_bc63__testmultiplegenomes.RAST.CDS.2415

53. Phosphatidylglycerol synthase (n-C16:0), EC 2.7.8.5
   Glycerol-3-phosphate + CDP-1,2-dihexadecanoylglycerol <=> CMP + Phosphatidylglycerophosphate dihexadecanoyl  (cytosol_0)
   Genes: Psychrobacter_sp._A19_bc63__testmultiplegenomes.RAST.CDS.149

54. phosphatidylglycerol phosphate phosphatase (n-C16:0), EC 3.1.3.27
   H2O + Phosphatidylglycerophosphate dihexadecanoyl => Phosphate + H+ + Phosphatidylglycerol dihexadecanoyl  (cytosol_0)
   Genes: Psychrobacter_sp._A19_bc63__testmultiplegenomes.RAST.CDS.3319

55. Phospholipase A2 (phosphatidylglycerol, n-C16:0) (periplasm), EC 3.1.1.4
   H2O + Phosphatidylglycerol dihexadecanoyl <=> H+ + Palmitate + 1-Acyl-sn-glycero-3-phosphoglycerol hexadecanoyl  (cytosol_0)
   Genes: Psychrobacter_sp._A19_bc63__testmultiplegenomes.RAST.CDS.231

56. Phospholipase A2 (phosphatidylethanolamine, n-C16:0) (periplasm), EC 3.1.1.4
   H2O + phosphatidylethanolamine dihexadecanoyl <=> H+ + Palmitate + 1-Acyl-sn-glycero-3-phosphoethanolamine hexadecanoyl  (cytosol_0)
   Genes: Psychrobacter_sp._A19_bc63__testmultiplegenomes.RAST.CDS.231

57. Phospholipase A1 (phosphatidylethanolamine, n-C16:0) (periplasm), EC 3.1.1.32
   H2O + phosphatidylethanolamine dihexadecanoyl <=> H+ + Palmitate + 2-Acyl-sn-glycero-3-phosphoethanolamine (n-C16:0)  (cytosol_0)
   Genes: Psychrobacter_sp._A19_bc63__testmultiplegenomes.RAST.CDS.231

58. Lysophospholipase L2 (2-acylglycerophosphotidate, n-C16:0), EC 3.1.1.5
   H2O + 2-hexadecanoyl-sn-glycerol 3-phosphate <=> 2 H+ + Glycerol-3-phosphate + Palmitate  (cytosol_0)
   Genes: Psychrobacter_sp._A19_bc63__testmultiplegenomes.RAST.CDS.857 or Psychrobacter_sp._A19_bc63__testmultiplegenomes.RAST.CDS.2415

59. Phosphatidylglycerol synthase (n-C18:1), EC 2.7.8.5
   Glycerol-3-phosphate + CDP-1,2-dioctadec-11-enoylglycerol <=> CMP + Phosphatidylglycerophosphate dioctadec-11-enoyl  (cytosol_0)
   Genes: Psychrobacter_sp._A19_bc63__testmultiplegenomes.RAST.CDS.149

60. phosphatidylglycerol phosphate phosphatase (n-C18:1), EC 3.1.3.27
   H2O + Phosphatidylglycerophosphate dioctadec-11-enoyl => Phosphate + H+ + Phosphatidylglycerol dioctadec-11-enoyl  (cytosol_0)
   Genes: Psychrobacter_sp._A19_bc63__testmultiplegenomes.RAST.CDS.3319

61. Phospholipase A1 (phosphatidylglycerol, n-C18:1) (periplasm), EC 3.1.1.32
   H2O + Phosphatidylglycerol dioctadec-11-enoyl <=> H+ + octadecenoate + 2-Acyl-sn-glycero-3-phosphoglycerol octadec-11-enoyl  (cytosol_0)
   Genes: Psychrobacter_sp._A19_bc63__testmultiplegenomes.RAST.CDS.231

62. Phospholipase A1 (phosphatidate, n-C18:1) (periplasm), EC 3.1.1.32
   H2O + 1,2-dioctadec-11-enoyl-sn-glycerol 3-phosphate <=> H+ + octadecenoate + 2-octadec-11-enoyl-sn-glycerol 3-phosphate  (cytosol_0)
   Genes: Psychrobacter_sp._A19_bc63__testmultiplegenomes.RAST.CDS.231

63. Lysophospholipase L2 (2-acylglycerophosphoethanolamine, n-C18:1), EC 3.1.1.5
   H2O + 2-Acyl-sn-glycero-3-phosphoethanolamine octadec-11-enoyl <=> H+ + Glycerophosphoethanolamine + octadecenoate  (cytosol_0)
   Genes: Psychrobacter_sp._A19_bc63__testmultiplegenomes.RAST.CDS.857 or Psychrobacter_sp._A19_bc63__testmultiplegenomes.RAST.CDS.2415

64. Lysophospholipase L2 (2-acylglycerophosphoethanolamine, n-C18:0), EC 3.1.1.5
   H2O + 2-Acyl-sn-glycero-3-phosphoethanolamine (n-C18:0) <=> H+ + Glycerophosphoethanolamine + ocdca  (cytosol_0)
   Genes: Psychrobacter_sp._A19_bc63__testmultiplegenomes.RAST.CDS.2415 or Psychrobacter_sp._A19_bc63__testmultiplegenomes.RAST.CDS.857

65. Lysophospholipase L1 (2-acylglycerophosphoethanolamine, n-C14:0) (periplasm), EC 3.1.1.5
   H2O + 1-Acyl-sn-glycero-3-phosphoethanolamine tetradecanoyl <=> H+ + Glycerophosphoethanolamine + Myristic acid  (cytosol_0)
   Genes: Psychrobacter_sp._A19_bc63__testmultiplegenomes.RAST.CDS.857 or Psychrobacter_sp._A19_bc63__testmultiplegenomes.RAST.CDS.2415

66. Lysophospholipase L1 (2-acylglycerophosphoethanolamine, n-C12:0) (periplasm), EC 3.1.1.5
   H2O + 1-Acyl-sn-glycero-3-phosphoethanolamine dodecanoyl <=> H+ + Glycerophosphoethanolamine + ddca  (cytosol_0)
   Genes: Psychrobacter_sp._A19_bc63__testmultiplegenomes.RAST.CDS.2415 or Psychrobacter_sp._A19_bc63__testmultiplegenomes.RAST.CDS.857

67. Lysophospholipase L1 (2-acylglycerophosphoethanolamine, n-C16:0) (periplasm), EC 3.1.1.5
   H2O + 1-Acyl-sn-glycero-3-phosphoethanolamine hexadecanoyl <=> H+ + Palmitate + Glycerophosphoethanolamine  (cytosol_0)
   Genes: Psychrobacter_sp._A19_bc63__testmultiplegenomes.RAST.CDS.2415 or Psychrobacter_sp._A19_bc63__testmultiplegenomes.RAST.CDS.857

68. Lysophospholipase L1 (2-acylglycerophosphoglycerol, n-C16:0) (periplasm), EC 3.1.1.5
   H2O + 1-Acyl-sn-glycero-3-phosphoglycerol hexadecanoyl <=> H+ + Palmitate + Glycerophosphoglycerol  (cytosol_0)
   Genes: Psychrobacter_sp._A19_bc63__testmultiplegenomes.RAST.CDS.857 or Psychrobacter_sp._A19_bc63__testmultiplegenomes.RAST.CDS.2415

69. Phospholipase A2 (phosphatidate, n-C16:0) (periplasm), EC 3.1.1.4
   H2O + 1,2-dihexadecanoyl-sn-glycerol 3-phosphate <=> H+ + Palmitate + 1-hexadecanoyl-sn-glycerol 3-phosphate  (cytosol_0)
   Genes: Psychrobacter_sp._A19_bc63__testmultiplegenomes.RAST.CDS.231

70. Lysophospholipase L2 (2-acylglycerophosphoglycerol, n-C16:0), EC 3.1.1.5
   H2O + 2-Acyl-sn-glycero-3-phosphoglycerol hexadecanoyl <=> H+ + Palmitate + Glycerophosphoglycerol  (cytosol_0)
   Genes: Psychrobacter_sp._A19_bc63__testmultiplegenomes.RAST.CDS.857 or Psychrobacter_sp._A19_bc63__testmultiplegenomes.RAST.CDS.2415

71. Phospholipase A1 (phosphatidylglycerol, n-C16:0) (periplasm), EC 3.1.1.32
   H2O + Phosphatidylglycerol dihexadecanoyl <=> H+ + Palmitate + 2-Acyl-sn-glycero-3-phosphoglycerol hexadecanoyl  (cytosol_0)
   Genes: Psychrobacter_sp._A19_bc63__testmultiplegenomes.RAST.CDS.231

72. apolipoprotein N-acyltransferase (phosphatidylglycerol, periplasm)
   applipoprotein + Phosphatidylglycerol dihexadecanoyl <=> H+ + Lipoprotein + 2-Acyl-sn-glycero-3-phosphoglycerol hexadecanoyl  (cytosol_0)
   Genes: Psychrobacter_sp._A19_bc63__testmultiplegenomes.RAST.CDS.3087 or Psychrobacter_sp._A19_bc63__testmultiplegenomes.RAST.CDS.3088

73. apolipoprotein N-acyltransferase (phosphatidylethanolamine, periplasm)
   applipoprotein + phosphatidylethanolamine dihexadecanoyl <=> H+ + Lipoprotein + 2-Acyl-sn-glycero-3-phosphoethanolamine (n-C16:0)  (cytosol_0)
   Genes: Psychrobacter_sp._A19_bc63__testmultiplegenomes.RAST.CDS.3087 or Psychrobacter_sp._A19_bc63__testmultiplegenomes.RAST.CDS.3088

74. Glycerophosphodiester phosphodiesterase (Glycerophosphoglycerol), EC 3.1.4.46
   H2O + Glycerophosphoglycerol => H+ + Glycerol-3-phosphate + Glycerol  (cytosol_0)
   Genes: Psychrobacter_sp._A19_bc63__testmultiplegenomes.RAST.CDS.2229 or Psychrobacter_sp._A19_bc63__testmultiplegenomes.RAST.CDS.1415

75. Lysophospholipase L2 (2-acylglycerophosphotidate, n-C18:0), EC 3.1.1.5
   H2O + 2-octadecanoyl-sn-glycerol 3-phosphate <=> 2 H+ + Glycerol-3-phosphate + ocdca  (cytosol_0)
   Genes: Psychrobacter_sp._A19_bc63__testmultiplegenomes.RAST.CDS.2415 or Psychrobacter_sp._A19_bc63__testmultiplegenomes.RAST.CDS.857

76. isopentadecanoyl-glycerol-3-phosphate O-acyltransferase, EC 2.3.1.15
   Glycerol-3-phosphate + fa3coa => CoA + 1-isopentadecanoyl-sn-glycerol 3-phosphate  (cytosol_0)
   Genes: Psychrobacter_sp._A19_bc63__testmultiplegenomes.RAST.CDS.51 or Psychrobacter_sp._A19_bc63__testmultiplegenomes.RAST.CDS.50

77. Lysophospholipase L1 (2-acylglycerophosphotidate, n-C18:0) (periplasm), EC 3.1.1.5
   H2O + 1-octadecanoyl-sn-glycerol 3-phosphate <=> H+ + Glycerol-3-phosphate + ocdca  (cytosol_0)
   Genes: Psychrobacter_sp._A19_bc63__testmultiplegenomes.RAST.CDS.2415 or Psychrobacter_sp._A19_bc63__testmultiplegenomes.RAST.CDS.857

78. isohexadecanoyl-CDPdiacylglycerol:sn-glycerol-3-phosphate 3-phosphatidyltransferase, EC 2.7.8.5
   Glycerol-3-phosphate + CDP-1,2-diisohexadecanoylglycerol <=> CMP + Diisohexadecanoylphosphatidylglycerophosphate  (cytosol_0)
   Genes: Psychrobacter_sp._A19_bc63__testmultiplegenomes.RAST.CDS.149

79. isohexadecanoyl-Phosphatidylglycerophosphate phosphohydrolase, EC 3.1.3.27
   H2O + Diisohexadecanoylphosphatidylglycerophosphate => Phosphate + H+ + Diisohexadecanoylphosphatidylglycerol  (cytosol_0)
   Genes: Psychrobacter_sp._A19_bc63__testmultiplegenomes.RAST.CDS.3319

80. Lysophospholipase L2 (2-acylglycerophosphotidate, n-C16:1), EC 3.1.1.5
   H2O + 2-hexadec-9-enoyl-sn-glycerol 3-phosphate <=> 2 H+ + Glycerol-3-phosphate + hexadecenoate  (cytosol_0)
   Genes: Psychrobacter_sp._A19_bc63__testmultiplegenomes.RAST.CDS.2415 or Psychrobacter_sp._A19_bc63__testmultiplegenomes.RAST.CDS.857

81. Phosphatidylglycerol synthase (n-C18:0), EC 2.7.8.5
   Glycerol-3-phosphate + CDP-1,2-dioctadecanoylglycerol <=> CMP + Phosphatidylglycerophosphate dioctadecanoyl  (cytosol_0)
   Genes: Psychrobacter_sp._A19_bc63__testmultiplegenomes.RAST.CDS.149

82. phosphatidylglycerol phosphate phosphatase (n-C18:0), EC 3.1.3.27
   H2O + Phosphatidylglycerophosphate dioctadecanoyl => Phosphate + H+ + Phosphatidylglycerol dioctadecanoyl  (cytosol_0)
   Genes: Psychrobacter_sp._A19_bc63__testmultiplegenomes.RAST.CDS.3319

83. Phospholipase A2 (phosphatidylglycerol, n-C18:0) (periplasm), EC 3.1.1.4
   H2O + Phosphatidylglycerol dioctadecanoyl <=> H+ + ocdca + 1-Acyl-sn-glycero-3-phosphoglycerol octadecanoyl  (cytosol_0)
   Genes: Psychrobacter_sp._A19_bc63__testmultiplegenomes.RAST.CDS.231

84. Phospholipase A1 (phosphatidylethanolamine, n-C18:0) (periplasm), EC 3.1.1.32
   H2O + phosphatidylethanolamine dioctadecanoyl <=> H+ + ocdca + 2-Acyl-sn-glycero-3-phosphoethanolamine (n-C18:0)  (cytosol_0)
   Genes: Psychrobacter_sp._A19_bc63__testmultiplegenomes.RAST.CDS.231

85. Phospholipase A1 (phosphatidate, n-C18:0) (periplasm), EC 3.1.1.32
   H2O + 1,2-dioctadecanoyl-sn-glycerol 3-phosphate <=> H+ + ocdca + 2-octadecanoyl-sn-glycerol 3-phosphate  (cytosol_0)
   Genes: Psychrobacter_sp._A19_bc63__testmultiplegenomes.RAST.CDS.231 or Psychrobacter_sp._A19_bc63__testmultiplegenomes.RAST.CDS.232

86. Lysophospholipase L1 (2-acylglycerophosphoglycerol, n-C18:0) (periplasm), EC 3.1.1.5
   H2O + 1-Acyl-sn-glycero-3-phosphoglycerol octadecanoyl <=> H+ + ocdca + Glycerophosphoglycerol  (cytosol_0)
   Genes: Psychrobacter_sp._A19_bc63__testmultiplegenomes.RAST.CDS.2415 or Psychrobacter_sp._A19_bc63__testmultiplegenomes.RAST.CDS.857

87. Lysophospholipase L2 (2-acylglycerophosphoglycerol, n-C18:0), EC 3.1.1.5
   H2O + 2-Acyl-sn-glycero-3-phosphoglycerol octadecanoyl <=> H+ + ocdca + Glycerophosphoglycerol  (cytosol_0)
   Genes: Psychrobacter_sp._A19_bc63__testmultiplegenomes.RAST.CDS.857 or Psychrobacter_sp._A19_bc63__testmultiplegenomes.RAST.CDS.2415

88. Phospholipase A1 (phosphatidylglycerol, n-C18:0) (periplasm), EC 3.1.1.32
   H2O + Phosphatidylglycerol dioctadecanoyl <=> H+ + ocdca + 2-Acyl-sn-glycero-3-phosphoglycerol octadecanoyl  (cytosol_0)
   Genes: Psychrobacter_sp._A19_bc63__testmultiplegenomes.RAST.CDS.231

89. Phospholipase A2 (phosphatidate, n-C18:0) (periplasm), EC 3.1.1.4
   H2O + 1,2-dioctadecanoyl-sn-glycerol 3-phosphate <=> 2 H+ + ocdca + 1-octadecanoyl-sn-glycerol 3-phosphate  (cytosol_0)
   Genes: Psychrobacter_sp._A19_bc63__testmultiplegenomes.RAST.CDS.231

90. Lysophospholipase L1 (2-acylglycerophosphoglycerol, n-C16:1) (periplasm), EC 3.1.1.5
   H2O + 1-Acyl-sn-glycero-3-phosphoglycerol hexadec-9-enoyl <=> H+ + Glycerophosphoglycerol + hexadecenoate  (cytosol_0)
   Genes: Psychrobacter_sp._A19_bc63__testmultiplegenomes.RAST.CDS.2415 or Psychrobacter_sp._A19_bc63__testmultiplegenomes.RAST.CDS.857

91. Lysophospholipase L2 (2-acylglycerophosphoglycerol, n-C12:0), EC 3.1.1.5
   H2O + 2-Acyl-sn-glycero-3-phosphoglycerol dodecanoyl <=> H+ + ddca + Glycerophosphoglycerol  (cytosol_0)
   Genes: Psychrobacter_sp._A19_bc63__testmultiplegenomes.RAST.CDS.2415 or Psychrobacter_sp._A19_bc63__testmultiplegenomes.RAST.CDS.857

92. Phospholipase A1 (phosphatidylethanolamine, n-C12:0) (periplasm), EC 3.1.1.32
   H2O + phosphatidylethanolamine didodecanoyl <=> H+ + ddca + 2-Acyl-sn-glycero-3-phosphoethanolamine dodecanoyl  (cytosol_0)
   Genes: Psychrobacter_sp._A19_bc63__testmultiplegenomes.RAST.CDS.231

93. Phospholipase A2 (phosphatidylglycerol, n-C12:0) (periplasm), EC 3.1.1.4
   H2O + Phosphatidylglycerol didodecanoyl <=> H+ + ddca + 1-Acyl-sn-glycero-3-phosphoglycerol dodecanoyl  (cytosol_0)
   Genes: Psychrobacter_sp._A19_bc63__testmultiplegenomes.RAST.CDS.231

94. Phospholipase A1 (phosphatidate, n-C12:0) (periplasm), EC 3.1.1.32
   H2O + 1,2-didodecanoyl-sn-glycerol 3-phosphate <=> H+ + ddca + 2-dodecanoyl-sn-glycerol 3-phosphate  (cytosol_0)
   Genes: Psychrobacter_sp._A19_bc63__testmultiplegenomes.RAST.CDS.231

95. Phospholipase A2 (phosphatidate, n-C12:0) (periplasm), EC 3.1.1.4
   H2O + 1,2-didodecanoyl-sn-glycerol 3-phosphate <=> 2 H+ + ddca + 1-dodecanoyl-sn-glycerol 3-phosphate  (cytosol_0)
   Genes: Psychrobacter_sp._A19_bc63__testmultiplegenomes.RAST.CDS.231

96. Lysophospholipase L1 (2-acylglycerophosphoglycerol, n-C12:0) (periplasm), EC 3.1.1.5
   H2O + 1-Acyl-sn-glycero-3-phosphoglycerol dodecanoyl <=> H+ + ddca + Glycerophosphoglycerol  (cytosol_0)
   Genes: Psychrobacter_sp._A19_bc63__testmultiplegenomes.RAST.CDS.2415 or Psychrobacter_sp._A19_bc63__testmultiplegenomes.RAST.CDS.857

97. Phospholipase A2 (phosphatidylethanolamine, n-C12:0) (periplasm), EC 3.1.1.4
   H2O + phosphatidylethanolamine didodecanoyl <=> H+ + ddca + 1-Acyl-sn-glycero-3-phosphoethanolamine dodecanoyl  (cytosol_0)
   Genes: Psychrobacter_sp._A19_bc63__testmultiplegenomes.RAST.CDS.231

98. Phospholipase A1 (phosphatidylglycerol, n-C12:0) (periplasm), EC 3.1.1.32
   H2O + Phosphatidylglycerol didodecanoyl <=> H+ + ddca + 2-Acyl-sn-glycero-3-phosphoglycerol dodecanoyl  (cytosol_0)
   Genes: Psychrobacter_sp._A19_bc63__testmultiplegenomes.RAST.CDS.231

99. Lysophospholipase L1 (2-acylglycerophosphoglycerol, n-C14:1) (periplasm), EC 3.1.1.5
   H2O + 1-Acyl-sn-glycero-3-phosphoglycerol tetradec-7-enoyl <=> H+ + Glycerophosphoglycerol + tetradecenoate  (cytosol_0)
   Genes: Psychrobacter_sp._A19_bc63__testmultiplegenomes.RAST.CDS.857 or Psychrobacter_sp._A19_bc63__testmultiplegenomes.RAST.CDS.2415

100. Lysophospholipase L2 (2-acylglycerophosphoglycerol, n-C14:0), EC 3.1.1.5
   H2O + 2-Acyl-sn-glycero-3-phosphoglycerol tetradecanoyl <=> H+ + Glycerophosphoglycerol + Myristic acid  (cytosol_0)
   Genes: Psychrobacter_sp._A19_bc63__testmultiplegenomes.RAST.CDS.2415 or Psychrobacter_sp._A19_bc63__testmultiplegenomes.RAST.CDS.857

101. Lysophospholipase L2 (2-acylglycerophosphoglycerol, n-C18:1), EC 3.1.1.5
   H2O + 2-Acyl-sn-glycero-3-phosphoglycerol octadec-11-enoyl <=> H+ + Glycerophosphoglycerol + octadecenoate  (cytosol_0)
   Genes: Psychrobacter_sp._A19_bc63__testmultiplegenomes.RAST.CDS.857 or Psychrobacter_sp._A19_bc63__testmultiplegenomes.RAST.CDS.2415

102. Lysophospholipase L1 (2-acylglycerophosphoglycerol, n-C14:0) (periplasm), EC 3.1.1.5
   H2O + 1-Acyl-sn-glycero-3-phosphoglycerol tetradecanoyl <=> H+ + Glycerophosphoglycerol + Myristic acid  (cytosol_0)
   Genes: Psychrobacter_sp._A19_bc63__testmultiplegenomes.RAST.CDS.2415 or Psychrobacter_sp._A19_bc63__testmultiplegenomes.RAST.CDS.857

103. Lysophospholipase L1 (2-acylglycerophosphoglycerol, n-C18:1) (periplasm), EC 3.1.1.5
   H2O + 1-Acyl-sn-glycero-3-phosphoglycerol octadec-11-enoyl <=> H+ + Glycerophosphoglycerol + octadecenoate  (cytosol_0)
   Genes: Psychrobacter_sp._A19_bc63__testmultiplegenomes.RAST.CDS.857 or Psychrobacter_sp._A19_bc63__testmultiplegenomes.RAST.CDS.2415

104. Lysophospholipase L2 (2-acylglycerophosphoglycerol, n-C16:1), EC 3.1.1.5
   H2O + 2-Acyl-sn-glycero-3-phosphoglycerol hexadec-9-enoyl <=> H+ + Glycerophosphoglycerol + hexadecenoate  (cytosol_0)
   Genes: Psychrobacter_sp._A19_bc63__testmultiplegenomes.RAST.CDS.2415 or Psychrobacter_sp._A19_bc63__testmultiplegenomes.RAST.CDS.857

105. Phospholipase A1 (phosphatidylethanolamine, n-C16:1) (periplasm), EC 3.1.1.32
   H2O + phosphatidylethanolamine dihexadec-9enoyl <=> H+ + hexadecenoate + 2-Acyl-sn-glycero-3-phosphoethanolamine hexadec-9-enoyl  (cytosol_0)
   Genes: Psychrobacter_sp._A19_bc63__testmultiplegenomes.RAST.CDS.231

106. Phospholipase A1 (phosphatidylglycerol, n-C16:1) (periplasm), EC 3.1.1.32
   H2O + Phosphatidylglycerol dihexadec-9-enoyl <=> H+ + hexadecenoate + 2-Acyl-sn-glycero-3-phosphoglycerol hexadec-9-enoyl  (cytosol_0)
   Genes: Psychrobacter_sp._A19_bc63__testmultiplegenomes.RAST.CDS.231

107. Phospholipase A2 (phosphatidylethanolamine, n-C16:1) (periplasm), EC 3.1.1.4
   H2O + phosphatidylethanolamine dihexadec-9enoyl <=> H+ + hexadecenoate + 1-Acyl-sn-glycero-3-phosphoethanolamine hexadec-9-enoyl  (cytosol_0)
   Genes: Psychrobacter_sp._A19_bc63__testmultiplegenomes.RAST.CDS.231

108. fatty-acid--CoA ligase (hexadecenoate), peroxisomal
   ATP + CoA + hexadecenoate => PPi + AMP + Hexadecenoyl-CoA  (cytosol_0)
   Genes: Psychrobacter_sp._A19_bc63__testmultiplegenomes.RAST.CDS.814 or Psychrobacter_sp._A19_bc63__testmultiplegenomes.RAST.CDS.1899 or Psychrobacter_sp._A19_bc63__testmultiplegenomes.RAST.CDS.1900 or Psychrobacter_sp._A19_bc63__testmultiplegenomes.RAST.CDS.103 or Psychrobacter_sp._A19_bc63__testmultiplegenomes.RAST.CDS.2930 or Psychrobacter_sp._A19_bc63__testmultiplegenomes.RAST.CDS.1898 or Psychrobacter_sp._A19_bc63__testmultiplegenomes.RAST.CDS.815 or Psychrobacter_sp._A19_bc63__testmultiplegenomes.RAST.CDS.2929

109. Phospholipase A2 (phosphatidylglycerol, n-C16:1) (periplasm), EC 3.1.1.4
   H2O + Phosphatidylglycerol dihexadec-9-enoyl <=> H+ + hexadecenoate + 1-Acyl-sn-glycero-3-phosphoglycerol hexadec-9-enoyl  (cytosol_0)
   Genes: Psychrobacter_sp._A19_bc63__testmultiplegenomes.RAST.CDS.231

110. Phospholipase A2 (phosphatidate, n-C16:1) (periplasm), EC 3.1.1.4
   H2O + 1,2-dihexadec-9-enoyl-sn-glycerol 3-phosphate <=> H+ + hexadecenoate + 1-hexadec-9-enoyl-sn-glycerol 3-phosphate  (cytosol_0)
   Genes: Psychrobacter_sp._A19_bc63__testmultiplegenomes.RAST.CDS.231

111. Phospholipase A1 (phosphatidate, n-C16:1) (periplasm), EC 3.1.1.32
   H2O + 1,2-dihexadec-9-enoyl-sn-glycerol 3-phosphate <=> H+ + hexadecenoate + 2-hexadec-9-enoyl-sn-glycerol 3-phosphate  (cytosol_0)
   Genes: Psychrobacter_sp._A19_bc63__testmultiplegenomes.RAST.CDS.231

112. Lysophospholipase L2 (2-acylglycerophosphoethanolamine, n-C16:1), EC 3.1.1.5
   H2O + 2-Acyl-sn-glycero-3-phosphoethanolamine hexadec-9-enoyl <=> H+ + Glycerophosphoethanolamine + hexadecenoate  (cytosol_0)
   Genes: Psychrobacter_sp._A19_bc63__testmultiplegenomes.RAST.CDS.857 or Psychrobacter_sp._A19_bc63__testmultiplegenomes.RAST.CDS.2415

113. Lysophospholipase L1 (2-acylglycerophosphoethanolamine, n-C14:1) (periplasm), EC 3.1.1.5
   H2O + 1-Acyl-sn-glycero-3-phosphoethanolamine tetradec-7-enoyl <=> H+ + Glycerophosphoethanolamine + tetradecenoate  (cytosol_0)
   Genes: Psychrobacter_sp._A19_bc63__testmultiplegenomes.RAST.CDS.2415 or Psychrobacter_sp._A19_bc63__testmultiplegenomes.RAST.CDS.857

114. Lysophospholipase L1 (2-acylglycerophosphotidate, n-C16:1) (periplasm), EC 3.1.1.5
   H2O + 1-hexadec-9-enoyl-sn-glycerol 3-phosphate <=> 2 H+ + Glycerol-3-phosphate + hexadecenoate  (cytosol_0)
   Genes: Psychrobacter_sp._A19_bc63__testmultiplegenomes.RAST.CDS.2415 or Psychrobacter_sp._A19_bc63__testmultiplegenomes.RAST.CDS.857

115. glycerol-3-phosphate acyltransferase (C14:0), EC 2.3.1.15
   Glycerol-3-phosphate + Myristoyl-ACP => ACP + 1-tetradecanoyl-sn-glycerol 3-phosphate  (cytosol_0)
   Genes: Psychrobacter_sp._A19_bc63__testmultiplegenomes.RAST.CDS.51 or Psychrobacter_sp._A19_bc63__testmultiplegenomes.RAST.CDS.50

116. 1-tetradecanoyl-sn-glycerol 3-phosphate O-acyltransferase (n-C14:0), EC 2.3.1.51
   H+ + Myristoyl-ACP + 1-tetradecanoyl-sn-glycerol 3-phosphate => ACP + 1,2-ditetradecanoyl-sn-glycerol 3-phosphate  (cytosol_0)
   Genes: Psychrobacter_sp._A19_bc63__testmultiplegenomes.RAST.CDS.423

117. Phospholipase A1 (phosphatidate, n-C14:0) (periplasm), EC 3.1.1.32
   H2O + 1,2-ditetradecanoyl-sn-glycerol 3-phosphate <=> H+ + Myristic acid + 2-tetradecanoyl-sn-glycerol 3-phosphate  (cytosol_0)
   Genes: Psychrobacter_sp._A19_bc63__testmultiplegenomes.RAST.CDS.231